Cardiolipin Biosynthesis CL(13:0/i-14:0/i-16:0/i-16:0) (SMP0197653)

Organism: Homo sapiens
Category: Metabolite Pathway / Metabolic

Description:
Cardiolipin (CL) is an important component of the inner mitochondrial membrane where it constitutes about 20% of the total lipid composition. It is essential for the optimal function of numerous enzymes that are involved in mitochondrial energy metabolism (Wikipedia). Cardiolipin biosynthesis occurs mainly in the mitochondria, but there also exists an alternative synthesis route for CDP-diacylglycerol that takes place in the endoplasmic reticulum. This second route may supplement this pathway. All membrane-localized enzymes are coloured dark green in the image. First, dihydroxyacetone phosphate (or glycerone phosphate) from glycolysis is used by the cytosolic enzyme glycerol-3-phosphate dehydrogenase [NAD(+)] to synthesize sn-glycerol 3-phosphate. Second, the mitochondrial outer membrane enzyme glycerol-3-phosphate acyltransferase esterifies an acyl-group to the sn-1 position of sn-glycerol 3-phosphate to form 1-acyl-sn-glycerol 3-phosphate (lysophosphatidic acid or LPA). Third, the enzyme 1-acyl-sn-glycerol-3-phosphate acyltransferase converts LPA into phosphatidic acid (PA or 1,2-diacyl-sn-glycerol 3-phosphate) by esterifying an acyl-group to the sn-2 position of the glycerol backbone. PA is then transferred to the inner mitochondrial membrane to continue cardiolipin synthesis. Fourth, magnesium-dependent phosphatidate cytidylyltransferase catalyzes the conversion of PA into CDP-diacylglycerol. Fifth, CDP-diacylglycerol--glycerol-3-phosphate 3-phosphatidyltransferase synthesizes phosphatidylglycerophosphate (PGP). Sixth, phosphatidylglycerophosphatase and protein-tyrosine phosphatase dephosphorylates PGP to form phosphatidylglycerol (PG). Last, cardiolipin synthase catalyzes the synthesis of cardiolipin by transferring a phosphatidyl group from a second CDP-diacylglycerol to PG. It requires a divalent metal cation cofactor.

Reactions among these elements:
1. Dihydroxyacetone phosphate + NADH => Glycerol 3-phosphate + NAD; enzyme: Glycerol-3-phosphate dehydrogenase [NAD(+)], cytoplasmic (GPD1)

Proteins:
Glycerol-3-phosphate dehydrogenase [NAD(+)], cytoplasmic (GPD1, P21695); 1-Acyl-sn-glycerol-3-phosphate acyltransferase epsilon (AGPAT5, Q9NUQ2); Phosphatidate cytidylyltransferase 2 (CDS2, O95674); CDP-diacylglycerol--glycerol-3-phosphate 3-phosphatidyltransferase, mitochondrial (PGS1, Q32NB8); Phosphatidylglycerophosphatase and protein-tyrosine phosphatase 1 (PTPMT1, Q8WUK0); Cardiolipin synthase (CRLS1, Q9UJA2); Glycerol-3-phosphate acyltransferase

Genes in the diagram:
GPAM

Metabolites:
CDP-DG(i-16:0/i-16:0); Coenzyme A; Cytidine monophosphate; Cytidine triphosphate; Dihydroxyacetone phosphate; Glycerol 3-phosphate; Hydrogen Ion; Isotetradecanoyl-CoA; NAD; NADH; PG(16:0/16:0); Phosphate; Pyrophosphate; Tridecanoyl-CoA; Water

References:
PMID 16678169, PMID 21173190, PMID 22409430, PMID 18238778, PMID 24549054, PMID 7772607, PMID 14702039, PMID 17974005